One subsystem of KBase model GCF_000024985.1, a genome-scale metabolic model of Sphaerobacter thermophilus DSM 20745: 7 reactions and 6 genes.
The model file names no subsystems; reactions are grouped by the subsystem or pathway that their identifiers have in BiGG, VMH, KEGG or MetaCyc, so a group may be only a fragment of its pathway.

1. 3-Hydroxyphenylacetate,NADH:oxygen oxidoreductase (3-hydroxylating), EC 1.14.13.3, 1.14.14.9
   NADH + O2 + H+ + 3-Hydroxyphenylacetate => H2O + NAD + Homoprotocatechuate  (cytosol)
   Genes: STHE_RS14050

2. 3,4-Dihydroxyphenylacetate:oxygen 2,3-oxidoreductase (decyclizing), EC 1.13.11.15
   O2 + Homoprotocatechuate => H+ + 5-Carboxymethyl-2-hydroxymuconic semialdehyde  (cytosol)
   Genes: STHE_RS14055 and STHE_RS14500

3. 5-carboxymethyl-2-hydroxymuconic-semialdehyde:NAD+ oxidoreductase, EC 1.1.1.312, 1.2.1.45, 1.2.1.60
   H2O + NAD + 5-Carboxymethyl-2-hydroxymuconic semialdehyde => NADH + 2 H+ + 5-Carboxymethyl-2-hydroxymuconate  (cytosol)
   Genes: STHE_RS14045

4. Tyramine:oxygen oxidoreductase(deaminating)(flavin-containing), EC 1.4.3.21, 1.4.3.4, 1.4.3.6
   H2O + O2 + Tyramine => NH3 + H2O2 + 4-Hydroxyphenylacetaldehyde  (cytosol)
   Genes: STHE_RS14935

5. 4-hydroxyphenylacetate,NADH:oxygen oxidoreductase (3-hydroxylating), EC 1.14.13.3, 1.14.14.9
   NADH + O2 + H+ + 4-Hydroxyphenylacetate => H2O + NAD + Homoprotocatechuate  (cytosol)
   Genes: STHE_RS14050

6. 5-Oxopent-3-ene-1,2,5-tricarboxylate carboxy-lyase, EC 4.1.1.68
   H+ + 5-Carboxy-2-oxohept-3-enedioate => CO2 + 2-Hydroxyhepta-2,4-dienedioate  (cytosol)
   Genes: STHE_RS14040

7. rxn02885, EC 5.3.2.M1, 5.3.3.-
   2-Hydroxyhepta-2,4-dienedioate => 2-Oxohept-3-enedioate  (cytosol)
   Genes: STHE_RS14040

Genes: STHE_RS14040, STHE_RS14055, STHE_RS14500, STHE_RS14045, STHE_RS14050, STHE_RS14935

Subsystem: Tyrosine metabolism